One subsystem of Achromobacter xylosoxidans GCA_022870085.1 (cristalzucsd/Achromobacter_xylosoxidans), a genome-scale metabolic model of Achromobacter xylosoxidans: 113 reactions and 66 genes.
The model file names no subsystems; reactions are grouped by the subsystem or pathway that their identifiers have in BiGG, VMH, KEGG or MetaCyc, so a group may be only a fragment of its pathway.

1. Phosphoglucosamine mutase, EC 5.4.2.10
   D-Glucosamine 1-phosphate ⇌ D-Glucosamine 6-phosphate  (cytoplasm)
   Genes: G_UON41269__46__1 [UON41269.1]

2. UTP-glucose-1-phosphate uridylyltransferase (irreversible), EC 2.7.7.9, 2.7.7.64
   H+ + UTP + D-Glucose 1-phosphate → Diphosphate + UDPglucose  (cytoplasm)
   Genes: G_UON39007__46__1 [UON39007.1]

3. UDPglucose 6-dehydrogenase, EC 1.1.1.22
   2 NAD+ + UDPglucose + H2O → 3 H+ + 2 NADH + UDP-D-glucuronate  (cytoplasm)
   Genes: G_UON39736__46__1 [UON39736.1] or G_UON43176__46__1 [UON43176.1]

4. Undecaprenyl-phosphate glucose phosphotransferase
   UDPglucose + Undecaprenyl phosphate ⇌ Undecaprenol-diphosphate-glucose + UMP  (cytoplasm)
   Genes: G_UON41691__46__1 [UON41691.1]

5. Glucosamine-1-phosphate N-acetyltransferase, EC 2.3.1.4, 2.3.1.157
   D-Glucosamine 1-phosphate + Acetyl-CoA → H+ + N-Acetyl-D-glucosamine 1-phosphate + CoA  (cytoplasm)
   Genes: G_UON39738__46__1 [UON39738.1]

6. UDP-N-acetylglucosamine diphosphorylase, EC 2.7.7.23
   H+ + N-Acetyl-D-glucosamine 1-phosphate + UTP → Diphosphate + UDP-N-acetyl-D-glucosamine  (cytoplasm)
   Genes: G_UON39738__46__1 [UON39738.1]

7. UDP-N-acetylglucosamine 1-carboxyvinyltransferase, EC 2.5.1.7
   Phosphoenolpyruvate + UDP-N-acetyl-D-glucosamine → Phosphate + UDP-N-acetyl-3-O-(1-carboxyvinyl)-D-glucosamine  (cytoplasm)
   Genes: G_UON42378__46__1 [UON42378.1] or G_UON39779__46__1 [UON39779.1]

8. UDP-N-acetylenolpyruvoylglucosamine reductase, EC 1.3.1.98
   H+ + UDP-N-acetyl-3-O-(1-carboxyvinyl)-D-glucosamine + NADPH → UDP-N-acetylmuramate + NADP+  (cytoplasm)
   Genes: G_UON38845__46__1 [UON38845.1]

9. UDP-N-acetylmuramoyl-L-alanine synthetase, EC 6.3.2.8
   UDP-N-acetylmuramate + ATP + L-Alanine → H+ + ADP + Phosphate + UDP-N-acetylmuramoyl-L-alanine  (cytoplasm)
   Genes: G_UON39218__46__1 [UON39218.1]

10. UDP-N-acetylmuramoyl-L-alanyl-D-glutamate synthetase, EC 6.3.2.9
   ATP + UDP-N-acetylmuramoyl-L-alanine + D-Glutamate → H+ + ADP + Phosphate + UDP-N-acetylmuramoyl-L-alanyl-D-glutamate  (cytoplasm)
   Genes: G_UON39221__46__1 [UON39221.1]

11. UDP-N-acetylmuramoyl-L-alanyl-D-glutamyl-meso-2,6-diaminopimelate synthetase, EC 6.3.2.13
   ATP + Meso-2,6-Diaminoheptanedioate + UDP-N-acetylmuramoyl-L-alanyl-D-glutamate → H+ + ADP + Phosphate + UDP-N-acetylmuramoyl-L-alanyl-D-gamma-glutamyl-meso-2,6-diaminopimelate  (cytoplasm)
   Genes: G_UON39223__46__1 [UON39223.1]

12. UDP-N-acetylmuramoyl-L-alanyl-D-glutamyl-meso-2,6-diaminopimeloyl-D-alanyl-D-alanine synthetase, EC 6.3.2.10
   ATP + UDP-N-acetylmuramoyl-L-alanyl-D-gamma-glutamyl-meso-2,6-diaminopimelate + D-Alanyl-D-alanine → H+ + ADP + Phosphate + UDP-N-acetylmuramoyl-L-alanyl-D-glutamyl-meso-2,6-diaminopimeloyl-D-alanyl-D-alanine  (cytoplasm)
   Genes: G_UON39223__46__1 [UON39223.1]

13. Phospho-N-acetylmuramoyl-pentapeptide-transferase (meso-2,6-diaminopimelate), EC 2.7.8.13
   UDP-N-acetylmuramoyl-L-alanyl-D-glutamyl-meso-2,6-diaminopimeloyl-D-alanyl-D-alanine + Undecaprenyl phosphate → UMP + Undecaprenyl-diphospho-N-acetylmuramoyl-L-alanyl-D-glutamyl-meso-2,6-diaminopimeloyl-D-alanyl-D-alanine  (cytoplasm)
   Genes: G_UON39222__46__1 [UON39222.1]

14. UDP-N-acetylglucosamine-N-acetylmuramyl-(pentapeptide)pyrophosphoryl-undecaprenol N-acetylglucosamine transferase, EC 2.4.1.227
   Undecaprenyl-diphospho-N-acetylmuramoyl-L-alanyl-D-glutamyl-meso-2,6-diaminopimeloyl-D-alanyl-D-alanine + UDP-N-acetyl-D-glucosamine → H+ + Undecaprenyl-diphospho-N-acetylmuramoyl-(N-acetylglucosamine)-L-ala-D-glu-meso-2,6-diaminopimeloyl-D-ala-D-ala + UDP  (cytoplasm)
   Genes: G_UON39219__46__1 [UON39219.1]

15. UDP-N-acetylglucosamine:undecaprenylphosphate N-acetylglucosamine -1-phosphate transferase
   UDP-N-acetyl-D-glucosamine + Undecaprenyl phosphate → UMP + Undecaprenyl diphospho N-acetyl-glucosamine  (cytoplasm)
   Genes: G_UON40746__46__1 [UON40746.1]

16. UDP-N-acetylglucosamine 2-epimerase, EC 5.1.3.14
   UDP-N-acetyl-D-glucosamine ⇌ UDP-N-acetyl-D-mannosamine  (cytoplasm)
   Genes: G_UON38472__46__1 [UON38472.1]

17. UDP-N-acetyl-D-mannosamine oxidoreductase, EC 1.1.1.336
   2 NAD+ + UDP-N-acetyl-D-mannosamine + H2O → 3 H+ + UDP-N-acetyl-D-mannosaminouronate + 2 NADH  (cytoplasm)
   Genes: G_UON40747__46__1 [UON40747.1]

18. Mannose-1-phosphate guanylyltransferase (GDP), EC 2.7.7.22
   H+ + D-Mannose 1-phosphate + GDP → Phosphate + GDP-D-mannose  (cytoplasm)
   Genes: G_UON41690__46__1 [UON41690.1]

19. GDP-D-mannose dehydratase, EC 4.2.1.47
   GDP-D-mannose → H2O + GDP-4-dehydro-6-deoxy-D-mannose  (cytoplasm)
   Genes: G_UON41689__46__1 [UON41689.1]

20. GDP-4-dehydro-6-deoxy-D-mannose epimerase, EC 5
   GDP-4-dehydro-6-deoxy-D-mannose → GDP-4-oxo-L-fucose  (cytoplasm)
   Genes: G_UON41688__46__1 [UON41688.1]

21. GDP-4-oxo-L-fucose reductase, EC 1.1.1.271
   H+ + GDP-4-oxo-L-fucose + NADPH → NADP+ + GDP-L-fucose  (cytoplasm)
   Genes: G_UON41688__46__1 [UON41688.1]

22. GDP-mannose mannosyl hydrolase
   GDP-D-mannose + H2O → H+ + GDP + D-Mannose  (cytoplasm)
   Genes: G_UON43519__46__1 [UON43519.1]

23. Myo-inositol 1-phosphatase, EC 3.1.3.25
   1D-myo-Inositol 1-phosphate + H2O → Phosphate + Myo-Inositol  (cytoplasm)
   Genes: G_UON39196__46__1 [UON39196.1] or G_UON41612__46__1 [UON41612.1]

24. Fatty-acid-CoA ligase (hexadecanoate transport via vectoral Co-A coupling)
   Hexadecanoate (n-C16:0) [periplasm] + H+ [periplasm] + ATP [cytoplasm] + CoA [cytoplasm] → H+ [cytoplasm] + Diphosphate [cytoplasm] + Palmitoyl-CoA (n-C16:0CoA) [cytoplasm] + AMP [cytoplasm]
   Genes: G_UON39197__46__1 [UON39197.1] or G_UON39134__46__1 [UON39134.1] or G_UON39052__46__1 [UON39052.1] or G_UON37832__46__1 [UON37832.1] or G_UON37818__46__1 [UON37818.1] or G_UON42934__46__1 [UON42934.1] or G_UON43005__46__1 [UON43005.1] or G_UON42654__46__1 [UON42654.1] or G_UON42259__46__1 [UON42259.1] or G_UON41917__46__1 [UON41917.1] or G_UON43526__46__1 [UON43526.1] or G_UON41668__46__1 [UON41668.1] or G_UON41423__46__1 [UON41423.1] or G_UON41423__46__1 [UON41423.1] or G_UON41228__46__1 [UON41228.1] or G_UON40496__46__1 [UON40496.1] or G_UON40233__46__1 [UON40233.1]

25. Fatty-acid-CoA thioesterase (hexadecanoate), EC 3.1.2.22, 3.1.2.2
   Palmitoyl-CoA (n-C16:0CoA) + H2O → H+ + Hexadecanoate (n-C16:0) + CoA  (cytoplasm)
   Genes: G_UON39646__46__1 [UON39646.1]

26. Acyl-[acyl-carrier-protein] synthetase  (n-C16:0), EC 6.2.1.20
   ATP + Hexadecanoate (n-C16:0) + Acyl carrier protein → Diphosphate + AMP + Palmitoyl-ACP (n-C16:0ACP)  (cytoplasm)
   Genes: G_UON43734__46__1 [UON43734.1]

27. 3-oxoacyl-[acyl-carrier-protein] synthase (n-C18:0), EC 2.3.1.41
   H+ + Malonyl-[acyl-carrier protein] + Palmitoyl-ACP (n-C16:0ACP) → 3-Oxooctadecanoyl-[acyl-carrier protein] + CO2 + Acyl carrier protein  (cytoplasm)
   Genes: G_UON37979__46__1 [UON37979.1] or G_UON37976__46__1 [UON37976.1] or G_UON40101__46__1 [UON40101.1]

28. 3-oxoacyl-[acyl-carrier-protein] reductase (n-C18:0), EC 1.1.1.100
   H+ + NADPH + 3-Oxooctadecanoyl-[acyl-carrier protein] ⇌ (R)-3-Hydroxyoctadecanoyl-[acyl-carrier protein] + NADP+  (cytoplasm)
   Genes: G_UON38609__46__1 [UON38609.1] or G_UON37978__46__1 [UON37978.1]

29. 3-hydroxyacyl-[acyl-carrier-protein] dehydratase (n-C18:0), EC 4.2.1.61, 4.2.1.-, 2.3.1.-
   (R)-3-Hydroxyoctadecanoyl-[acyl-carrier protein] → Trans-octadec-2-enoyl-[acyl-carrier protein] + H2O  (cytoplasm)
   Genes: G_UON43387__46__1 [UON43387.1]

30. Enoyl-[acyl-carrier-protein] reductase (NADH) (n-C18:0), EC 1.3.1.9
   H+ + Trans-octadec-2-enoyl-[acyl-carrier protein] + NADH → NAD+ + Octadecanoyl-ACP (n-C18:0ACP)  (cytoplasm)
   Genes: G_UON39301__46__1 [UON39301.1] or G_UON43240__46__1 [UON43240.1] or G_UON41150__46__1 [UON41150.1]

31. Enoyl-[acyl-carrier-protein] reductase (NADPH) (n-C18:0), EC 1.3.1.10
   H+ + Trans-octadec-2-enoyl-[acyl-carrier protein] + NADPH → NADP+ + Octadecanoyl-ACP (n-C18:0ACP)  (cytoplasm)
   Genes: G_UON41394__46__1 [UON41394.1] or G_UON41149__46__1 [UON41149.1]

32. Acyl-[acyl-carrier-protein] synthetase (n-C14:0), EC 6.2.1.20
   ATP + Tetradecanoate (n-C14:0) + Acyl carrier protein → Diphosphate + AMP + Myristoyl-ACP (n-C14:0ACP)  (cytoplasm)
   Genes: G_UON43734__46__1 [UON43734.1]

33. 3-oxoacyl-[acyl-carrier-protein] synthase (n-C16:0), EC 2.3.1.86
   H+ + Malonyl-[acyl-carrier protein] + Myristoyl-ACP (n-C14:0ACP) → 3-Oxohexadecanoyl-[acyl-carrier protein] + CO2 + Acyl carrier protein  (cytoplasm)
   Genes: G_UON38608__46__1 [UON38608.1]

34. 3-oxoacyl-[acyl-carrier-protein] reductase (n-C16:0), EC 2.3.1.86, 2.3.1.-, 2.3.1.85, 1.1.1.100
   H+ + NADPH + 3-Oxohexadecanoyl-[acyl-carrier protein] ⇌ NADP+ + R-3-hydroxypalmitoyl-[acyl-carrier protein]  (cytoplasm)
   Genes: G_UON38609__46__1 [UON38609.1]

35. 3-hydroxyacyl-[acyl-carrier-protein] dehydratase (n-C16:0), EC 2.3.1.85, 2.3.1.86, 4.2.1.61, 4.2.1.59, 2.3.1.-
   R-3-hydroxypalmitoyl-[acyl-carrier protein] → Trans-Hexadec-2-enoyl-[acyl-carrier protein] + H2O  (cytoplasm)
   Genes: G_UON37977__46__1 [UON37977.1] or G_UON43387__46__1 [UON43387.1]

36. Enoyl-[acyl-carrier-protein] reductase (NADH) (n-C16:0), EC 1.3.1.9
   H+ + Trans-Hexadec-2-enoyl-[acyl-carrier protein] + NADH → NAD+ + Palmitoyl-ACP (n-C16:0ACP)  (cytoplasm)
   Genes: G_UON39301__46__1 [UON39301.1] or G_UON43240__46__1 [UON43240.1] or G_UON41150__46__1 [UON41150.1]

37. Enoyl-[acyl-carrier-protein] reductase (NADPH) (n-C16:0), EC 1.3.1.10
   H+ + Trans-Hexadec-2-enoyl-[acyl-carrier protein] + NADPH → NADP+ + Palmitoyl-ACP (n-C16:0ACP)  (cytoplasm)
   Genes: G_UON41150__46__1 [UON41150.1]

38. Acyl-[acyl-carrier-protein] synthetase  (n-C14:1), EC 6.2.1.20
   ATP + Tetradecenoate (n-C14:1) + Acyl carrier protein → Cis-tetradec-7-enoyl-[acyl-carrier protein] (n-C14:1) + Diphosphate + AMP  (cytoplasm)
   Genes: G_UON43734__46__1 [UON43734.1]

39. 3-oxoacyl-[acyl-carrier-protein] synthase (n-C16:1), EC 2.3.1.41
   H+ + Cis-tetradec-7-enoyl-[acyl-carrier protein] (n-C14:1) + Malonyl-[acyl-carrier protein] → 3-oxo-cis-palm-9-eoyl-[acyl-carrier protein] + CO2 + Acyl carrier protein  (cytoplasm)
   Genes: G_UON37979__46__1 [UON37979.1] or G_UON37976__46__1 [UON37976.1] or G_UON40101__46__1 [UON40101.1]

40. 3-oxoacyl-[acyl-carrier-protein] reductase (n-C16:1), EC 1.1.1.100
   H+ + 3-oxo-cis-palm-9-eoyl-[acyl-carrier protein] + NADPH → (R)-3-hydroxy-cis-palm-9-eoyl-[acyl-carrier protein] + NADP+  (cytoplasm)
   Genes: G_UON38609__46__1 [UON38609.1] or G_UON37978__46__1 [UON37978.1]

41. 3-hydroxyacyl-[acyl-carrier-protein] dehydratase (n-C16:1), EC 4.2.1.61
   (R)-3-hydroxy-cis-palm-9-eoyl-[acyl-carrier protein] → Trans-3-cis-9-palmitoleoyl-[acyl-carrier protein] + H2O  (cytoplasm)
   Genes: G_UON43387__46__1 [UON43387.1]

42. Enoyl-[acyl-carrier-protein] reductase (NADH) (n-C16:1), EC 1.3.1.9
   H+ + Trans-3-cis-9-palmitoleoyl-[acyl-carrier protein] + NADH → NAD+ + Cis-hexadec-9-enoyl-[acyl-carrier protein] (n-C16:1)  (cytoplasm)
   Genes: G_UON39301__46__1 [UON39301.1] or G_UON43240__46__1 [UON43240.1] or G_UON41150__46__1 [UON41150.1]

43. 3-oxoacyl-[acyl-carrier-protein] synthase (n-C18:1), EC 2.3.1.179
   H+ + Cis-hexadec-9-enoyl-[acyl-carrier protein] (n-C16:1) + Malonyl-[acyl-carrier protein] → 3-oxo-cis-vacc-11-enoyl-[acyl-carrier protein] + CO2 + Acyl carrier protein  (cytoplasm)
   Genes: G_UON38608__46__1 [UON38608.1]

44. 3-oxoacyl-[acyl-carrier-protein] reductase (n-C18:1), EC 1.1.1.100
   H+ + 3-oxo-cis-vacc-11-enoyl-[acyl-carrier protein] + NADPH → NADP+ + (R)-3-hydroxy-cis-vacc-11-enoyl-[acyl-carrier protein]  (cytoplasm)
   Genes: G_UON38609__46__1 [UON38609.1] or G_UON37978__46__1 [UON37978.1]

45. 3-hydroxyacyl-[acyl-carrier-protein] dehydratase (n-C18:1), EC 4.2.1.61
   (R)-3-hydroxy-cis-vacc-11-enoyl-[acyl-carrier protein] → Trans-3-cis-11-vacceoyl-[acyl-carrier protein] + H2O  (cytoplasm)
   Genes: G_UON43387__46__1 [UON43387.1]

46. Enoyl-[acyl-carrier-protein] reductase (NADH) (n-C18:1), EC 1.3.1.9
   H+ + Trans-3-cis-11-vacceoyl-[acyl-carrier protein] + NADH → NAD+ + Cis-octadec-11-enoyl-[acyl-carrier protein] (n-C18:1)  (cytoplasm)
   Genes: G_UON39301__46__1 [UON39301.1] or G_UON43240__46__1 [UON43240.1] or G_UON41150__46__1 [UON41150.1]

47. Enoyl-[acyl-carrier-protein] reductase (NADPH) (n-C18:1), EC 1.3.1.10
   H+ + Trans-3-cis-11-vacceoyl-[acyl-carrier protein] + NADPH → NADP+ + Cis-octadec-11-enoyl-[acyl-carrier protein] (n-C18:1)  (cytoplasm)
   Genes: G_UON41150__46__1 [UON41150.1]

48. Acyl-[acyl-carrier-protein] synthetase  (n-C16:1)
   Hexadecenoate (n-C16:1) + ATP + Acyl carrier protein → Cis-hexadec-9-enoyl-[acyl-carrier protein] (n-C16:1) + Diphosphate + AMP  (cytoplasm)
   Genes: G_UON43734__46__1 [UON43734.1]

49. Acyl-[acyl-carrier-protein] synthetase  (n-C18:1)
   Octadecenoate (n-C18:1) + ATP + Acyl carrier protein → Diphosphate + Cis-octadec-11-enoyl-[acyl-carrier protein] (n-C18:1) + AMP  (cytoplasm)
   Genes: G_UON43734__46__1 [UON43734.1]

50. Acyl-[acyl-carrier-protein] synthetase  (n-C10:0), EC 6.2.1.20
   Decanoate (n-C10:0) + ATP + Acyl carrier protein → Diphosphate + Decanoyl-ACP (n-C10:0ACP) + AMP  (cytoplasm)
   Genes: G_UON38399__46__1 [UON38399.1]

51. 3-oxoacyl-[acyl-carrier-protein] synthase (n-C12:0), EC 2.3.1.86
   H+ + Decanoyl-ACP (n-C10:0ACP) + Malonyl-[acyl-carrier protein] → 3-Oxododecanoyl-[acyl-carrier protein] + CO2 + Acyl carrier protein  (cytoplasm)
   Genes: G_UON38608__46__1 [UON38608.1]

52. 3-oxoacyl-[acyl-carrier-protein] reductase (n-C12:0), EC 2.3.1.86, 2.3.1.-, 2.3.1.85, 1.1.1.100
   H+ + NADPH + 3-Oxododecanoyl-[acyl-carrier protein] ⇌ NADP+ + (R)-3-Hydroxydodecanoyl-[acyl-carrier protein]  (cytoplasm)
   Genes: G_UON38609__46__1 [UON38609.1]

53. 3-hydroxyacyl-[acyl-carrier-protein] dehydratase (n-C12:0), EC 2.3.1.85, 4.2.1.58, 4.2.1.60, 2.3.1.86, 4.2.1.61, 4.2.1.59, 2.3.1.-
   (R)-3-Hydroxydodecanoyl-[acyl-carrier protein] → H2O + Trans-Dodec-2-enoyl-[acyl-carrier protein]  (cytoplasm)
   Genes: G_UON43387__46__1 [UON43387.1]

54. Enoyl-[acyl-carrier-protein] reductase (NADH) (n-C12:0), EC 2.3.1.-
   H+ + Trans-Dodec-2-enoyl-[acyl-carrier protein] + NADH → NAD+ + Dodecanoyl-ACP (n-C12:0ACP)  (cytoplasm)
   Genes: G_UON41150__46__1 [UON41150.1]

55. 3-oxoacyl-[acyl-carrier-protein] synthase (n-C14:0), EC 2.3.1.86
   H+ + Dodecanoyl-ACP (n-C12:0ACP) + Malonyl-[acyl-carrier protein] → 3-Oxotetradecanoyl-[acyl-carrier protein] + CO2 + Acyl carrier protein  (cytoplasm)
   Genes: G_UON38608__46__1 [UON38608.1]

56. 3-oxoacyl-[acyl-carrier-protein] reductase (n-C14:0), EC 2.3.1.86, 2.3.1.-, 2.3.1.85, 1.1.1.100
   H+ + NADPH + 3-Oxotetradecanoyl-[acyl-carrier protein] ⇌ NADP+ + (R)-3-Hydroxytetradecanoyl-[acyl-carrier protein]  (cytoplasm)
   Genes: G_UON38609__46__1 [UON38609.1]

57. 3-hydroxyacyl-[acyl-carrier-protein] dehydratase (n-C14:0), EC 2.3.1.85, 2.3.1.86, 4.2.1.61, 4.2.1.59, 2.3.1.-
   (R)-3-Hydroxytetradecanoyl-[acyl-carrier protein] → H2O + Trans-Tetradec-2-enoyl-[acyl-carrier protein]  (cytoplasm)
   Genes: G_UON37977__46__1 [UON37977.1] or G_UON43387__46__1 [UON43387.1]

58. Enoyl-[acyl-carrier-protein] reductase (NADPH) (n-C14:0), EC 2.3.1.86
   H+ + Trans-Tetradec-2-enoyl-[acyl-carrier protein] + NADPH → NADP+ + Myristoyl-ACP (n-C14:0ACP)  (cytoplasm)
   Genes: G_UON41150__46__1 [UON41150.1]

59. Enoyl-[acyl-carrier-protein] reductase (NADH) (n-C14:0), EC 2.3.1.-
   H+ + Trans-Tetradec-2-enoyl-[acyl-carrier protein] + NADH → NAD+ + Myristoyl-ACP (n-C14:0ACP)  (cytoplasm)
   Genes: G_UON41150__46__1 [UON41150.1]

60. Acyl-[acyl-carrier-protein] synthetase  (n-C8:0), EC 6.2.1.
   Octanoate (n-C8:0) + ATP + Acyl carrier protein → Diphosphate + Octanoyl-ACP (n-C8:0ACP) + AMP  (cytoplasm)
   Genes: G_UON43734__46__1 [UON43734.1] and G_UON39414__46__1 [UON39414.1]

61. 3-oxoacyl-[acyl-carrier-protein] synthase (n-C10:0), EC 2.3.1.86
   H+ + Octanoyl-ACP (n-C8:0ACP) + Malonyl-[acyl-carrier protein] → 3-Oxodecanoyl-[acyl-carrier protein] + CO2 + Acyl carrier protein  (cytoplasm)
   Genes: G_UON38608__46__1 [UON38608.1]

62. 3-oxoacyl-[acyl-carrier-protein] reductase (n-C10:0), EC 2.3.1.86, 2.3.1.-, 2.3.1.85, 1.1.1.100
   H+ + 3-Oxodecanoyl-[acyl-carrier protein] + NADPH ⇌ NADP+ + (R)-3-Hydroxydecanoyl-[acyl-carrier protein]  (cytoplasm)
   Genes: G_UON38609__46__1 [UON38609.1] or G_UON37978__46__1 [UON37978.1]

63. 3-hydroxyacyl-[acyl-carrier-protein] dehydratase (n-C10:0), EC 2.3.1.85, 4.2.1.58, 4.2.1.60, 2.3.1.86, 4.2.1.61, 4.2.1.59, 2.3.1.-
   (R)-3-Hydroxydecanoyl-[acyl-carrier protein] → Trans-Dec-2-enoyl-[acyl-carrier protein] + H2O  (cytoplasm)
   Genes: G_UON37977__46__1 [UON37977.1] or G_UON43387__46__1 [UON43387.1]

64. Enoyl-[acyl-carrier-protein] reductase (NADH) (n-C10:0), EC 2.3.1.-
   H+ + Trans-Dec-2-enoyl-[acyl-carrier protein] + NADH → NAD+ + Decanoyl-ACP (n-C10:0ACP)  (cytoplasm)
   Genes: G_UON41150__46__1 [UON41150.1]

65. Enoyl-[acyl-carrier-protein] reductase (NADPH) (n-C10:0), EC 2.3.1.86
   H+ + Trans-Dec-2-enoyl-[acyl-carrier protein] + NADPH → NADP+ + Decanoyl-ACP (n-C10:0ACP)  (cytoplasm)
   Genes: G_UON41150__46__1 [UON41150.1]

66. Acyl-[acyl-carrier-protein] synthetase  (n-C18:0), EC 6.2.1.20
   Octadecanoate (n-C18:0) + ATP + Acyl carrier protein → Diphosphate + Octadecanoyl-ACP (n-C18:0ACP) + AMP  (cytoplasm)
   Genes: G_UON43734__46__1 [UON43734.1]

67. Acyl-[acyl-carrier-protein] synthetase  (n-C12:0), EC 6.2.1.
   ATP + Dodecanoate (n-C12:0) + Acyl carrier protein → Diphosphate + Dodecanoyl-ACP (n-C12:0ACP) + AMP  (cytoplasm)
   Genes: G_UON43734__46__1 [UON43734.1]

68. Enoyl-[acyl-carrier-protein] reductase (NADPH) (n-C12:0), EC 2.3.1.86
   H+ + Trans-Dodec-2-enoyl-[acyl-carrier protein] + NADPH → NADP+ + Dodecanoyl-ACP (n-C12:0ACP)  (cytoplasm)
   Genes: G_UON41150__46__1 [UON41150.1]

69. Enoyl-[acyl-carrier-protein] reductase (NADPH) (n-C16:1), EC 1.3.1.10
   H+ + Trans-3-cis-9-palmitoleoyl-[acyl-carrier protein] + NADPH → Cis-hexadec-9-enoyl-[acyl-carrier protein] (n-C16:1) + NADP+  (cytoplasm)
   Genes: G_UON41150__46__1 [UON41150.1]

70. Fatty-acid-CoA ligase (octadecanoate transport via vectoral Co-A coupling)
   H+ [periplasm] + ATP [cytoplasm] + Octadecanoate (n-C18:0) [periplasm] + CoA [cytoplasm] → H+ [cytoplasm] + Diphosphate [cytoplasm] + Stearoyl-CoA (n-C18:0CoA) [cytoplasm] + AMP [cytoplasm]
   Genes: G_UON39197__46__1 [UON39197.1] or G_UON39134__46__1 [UON39134.1] or G_UON39052__46__1 [UON39052.1] or G_UON37832__46__1 [UON37832.1] or G_UON37818__46__1 [UON37818.1] or G_UON42934__46__1 [UON42934.1] or G_UON43005__46__1 [UON43005.1] or G_UON42654__46__1 [UON42654.1] or G_UON42259__46__1 [UON42259.1] or G_UON41917__46__1 [UON41917.1] or G_UON43526__46__1 [UON43526.1] or G_UON41668__46__1 [UON41668.1] or G_UON41423__46__1 [UON41423.1] or G_UON41423__46__1 [UON41423.1] or G_UON41228__46__1 [UON41228.1] or G_UON40496__46__1 [UON40496.1] or G_UON40233__46__1 [UON40233.1]

71. Fatty-acid-CoA thioesterase (octadecanoate), EC 3.1.2.2
   H2O + Stearoyl-CoA (n-C18:0CoA) → H+ + Octadecanoate (n-C18:0) + CoA  (cytoplasm)
   Genes: G_UON39140__46__1 [UON39140.1]

72. Undecaprenyl-diphosphatase
   Undecaprenyl diphosphate + H2O → H+ + Phosphate + Undecaprenyl phosphate  (cytoplasm)
   Genes: G_UON41047__46__1 [UON41047.1] or G_UON41621__46__1 [UON41621.1]

73. Undecaprenyl-diphosphatase (periplasm)
   Undecaprenyl diphosphate + H2O → H+ + Undecaprenyl phosphate + Phosphate  (periplasm)
   Genes: G_UON41047__46__1 [UON41047.1] or G_UON41621__46__1 [UON41621.1]

74. D-alanine-D-alanine ligase (reversible), EC 6.3.2.4
   ATP + 2 D-Alanine ⇌ H+ + ADP + Phosphate + D-Alanyl-D-alanine  (cytoplasm)
   Genes: G_UON39217__46__1 [UON39217.1]

75. 3-oxoacyl-[acyl-carrier-protein] synthase (n-C12:1), EC 2.3.1.41
   H+ + Malonyl-[acyl-carrier protein] + Cis-dec-3-enoyl-[acyl-carrier protein] (n-C10:1) → 3-oxo-cis-dodec-5-enoyl-[acyl-carrier protein] + CO2 + Acyl carrier protein  (cytoplasm)
   Genes: G_UON37979__46__1 [UON37979.1] or G_UON37976__46__1 [UON37976.1] or G_UON40101__46__1 [UON40101.1]

76. 3-oxoacyl-[acyl-carrier-protein] reductase (n-C12:1), EC 1.1.1.100
   3-oxo-cis-dodec-5-enoyl-[acyl-carrier protein] + H+ + NADPH → NADP+ + (R)-3-hydroxy-cis-dodec-5-enoyl-[acyl-carrier protein]  (cytoplasm)
   Genes: G_UON38609__46__1 [UON38609.1] or G_UON37978__46__1 [UON37978.1]

77. 3-hydroxyacyl-[acyl-carrier-protein] dehydratase (n-C12:1), EC 4.2.1.61
   (R)-3-hydroxy-cis-dodec-5-enoyl-[acyl-carrier protein] → Trans-3-cis-5-dodecenoyl-[acyl-carrier protein] + H2O  (cytoplasm)
   Genes: G_UON43387__46__1 [UON43387.1]

78. Enoyl-[acyl-carrier-protein] reductase (NADH) (n-C12:1), EC 1.3.1.9
   H+ + Trans-3-cis-5-dodecenoyl-[acyl-carrier protein] + NADH → NAD+ + Cis-dodec-5-enoyl-[acyl-carrier protein] (n-C12:1)  (cytoplasm)
   Genes: G_UON39301__46__1 [UON39301.1] or G_UON43240__46__1 [UON43240.1] or G_UON41150__46__1 [UON41150.1]

79. 3-oxoacyl-[acyl-carrier-protein] synthase (n-C14:1), EC 2.3.1.41
   H+ + Cis-dodec-5-enoyl-[acyl-carrier protein] (n-C12:1) + Malonyl-[acyl-carrier protein] → CO2 + 3-oxo-cis-myristol-7-eoyl-[acyl-carrier protein] + Acyl carrier protein  (cytoplasm)
   Genes: G_UON37979__46__1 [UON37979.1] or G_UON37976__46__1 [UON37976.1] or G_UON40101__46__1 [UON40101.1]

80. 3-oxoacyl-[acyl-carrier-protein] reductase (n-C14:1), EC 1.1.1.100
   H+ + NADPH + 3-oxo-cis-myristol-7-eoyl-[acyl-carrier protein] → NADP+ + (R)-3-hydroxy-cis-myristol-7-eoyl-[acyl-carrier protein]  (cytoplasm)
   Genes: G_UON38609__46__1 [UON38609.1] or G_UON37978__46__1 [UON37978.1]

81. 3-hydroxyacyl-[acyl-carrier-protein] dehydratase (n-C14:1), EC 4.2.1.61
   (R)-3-hydroxy-cis-myristol-7-eoyl-[acyl-carrier protein] → Trans-3-cis-7-myristoleoyl-[acyl-carrier protein] + H2O  (cytoplasm)
   Genes: G_UON43387__46__1 [UON43387.1]

82. Enoyl-[acyl-carrier-protein] reductase (NADH) (n-C14:1), EC 1.3.1.9
   H+ + Trans-3-cis-7-myristoleoyl-[acyl-carrier protein] + NADH → NAD+ + Cis-tetradec-7-enoyl-[acyl-carrier protein] (n-C14:1)  (cytoplasm)
   Genes: G_UON39301__46__1 [UON39301.1] or G_UON43240__46__1 [UON43240.1] or G_UON41150__46__1 [UON41150.1]

83. Enoyl-[acyl-carrier-protein] reductase (NADPH) (n-C14:1), EC 1.3.1.10
   H+ + Trans-3-cis-7-myristoleoyl-[acyl-carrier protein] + NADPH → Cis-tetradec-7-enoyl-[acyl-carrier protein] (n-C14:1) + NADP+  (cytoplasm)
   Genes: G_UON41150__46__1 [UON41150.1]

84. Enoyl-[acyl-carrier-protein] reductase (NADPH) (n-C12:1), EC 1.3.1.10
   H+ + Trans-3-cis-5-dodecenoyl-[acyl-carrier protein] + NADPH → NADP+ + Cis-dodec-5-enoyl-[acyl-carrier protein] (n-C12:1)  (cytoplasm)
   Genes: G_UON41150__46__1 [UON41150.1]

85. 3-oxoacyl-[acyl-carrier-protein] reductase (n-C4:0), EC 1.1.1.100
   H+ + Acetoacetyl-ACP + NADPH ⇌ NADP+ + (3R)-3-Hydroxyacyl-[acyl-carrier protein]  (cytoplasm)
   Genes: G_UON38609__46__1 [UON38609.1] or G_UON37978__46__1 [UON37978.1]

86. 3-hydroxyacyl-[acyl-carrier-protein] dehydratase (n-C4:0), EC 4.2.1.58
   (3R)-3-Hydroxyacyl-[acyl-carrier protein] → H2O + But-2-enoyl-[acyl-carrier protein]  (cytoplasm)
   Genes: G_UON43387__46__1 [UON43387.1]

87. Enoyl-[acyl-carrier-protein] reductase (NADH) (n-C4:0), EC 2.3.1.-
   H+ + But-2-enoyl-[acyl-carrier protein] + NADH → NAD+ + Butyryl-ACP (n-C4:0ACP)  (cytoplasm)
   Genes: G_UON41150__46__1 [UON41150.1]

88. 3-oxoacyl-[acyl-carrier-protein] synthase (n-C6:0), EC 2.3.1.86
   H+ + Butyryl-ACP (n-C4:0ACP) + Malonyl-[acyl-carrier protein] → 3-Oxohexanoyl-[acyl-carrier protein] + CO2 + Acyl carrier protein  (cytoplasm)
   Genes: G_UON38608__46__1 [UON38608.1]

89. 3-oxoacyl-[acyl-carrier-protein] reductase (n-C6:0), EC 2.3.1.86, 2.3.1.-, 2.3.1.85, 1.1.1.100
   3-Oxohexanoyl-[acyl-carrier protein] + H+ + NADPH ⇌ NADP+ + (R)-3-Hydroxyhexanoyl-[acyl-carrier protein]  (cytoplasm)
   Genes: G_UON38609__46__1 [UON38609.1] or G_UON37978__46__1 [UON37978.1]

90. 3-hydroxyacyl-[acyl-carrier-protein] dehydratase (n-C6:0), EC 2.3.1.85, 4.2.1.58, 2.3.1.86, 4.2.1.59, 2.3.1.-
   (R)-3-Hydroxyhexanoyl-[acyl-carrier protein] → Trans-Hex-2-enoyl-[acyl-carrier protein] + H2O  (cytoplasm)
   Genes: G_UON37977__46__1 [UON37977.1] or G_UON43387__46__1 [UON43387.1]

91. Enoyl-[acyl-carrier-protein] reductase (NADH) (n-C6:0), EC 2.3.1.-
   H+ + Trans-Hex-2-enoyl-[acyl-carrier protein] + NADH → Hexanoyl-ACP (n-C6:0ACP) + NAD+  (cytoplasm)
   Genes: G_UON41150__46__1 [UON41150.1]

92. 3-oxoacyl-[acyl-carrier-protein] synthase (n-C8:0), EC 2.3.1.86
   H+ + Hexanoyl-ACP (n-C6:0ACP) + Malonyl-[acyl-carrier protein] → CO2 + 3-Oxooctanoyl-[acyl-carrier protein] + Acyl carrier protein  (cytoplasm)
   Genes: G_UON38608__46__1 [UON38608.1]

93. 3-oxoacyl-[acyl-carrier-protein] reductase (n-C8:0), EC 2.3.1.86, 2.3.1.-, 2.3.1.85, 1.1.1.100
   H+ + NADPH + 3-Oxooctanoyl-[acyl-carrier protein] ⇌ (R)-3-Hydroxyoctanoyl-[acyl-carrier protein] + NADP+  (cytoplasm)
   Genes: G_UON38609__46__1 [UON38609.1] or G_UON37978__46__1 [UON37978.1]

94. 3-hydroxyacyl-[acyl-carrier-protein] dehydratase (n-C8:0), EC 2.3.1.85, 4.2.1.58, 2.3.1.86, 4.2.1.61, 4.2.1.59, 2.3.1.-
   (R)-3-Hydroxyoctanoyl-[acyl-carrier protein] → Trans-Oct-2-enoyl-[acyl-carrier protein] + H2O  (cytoplasm)
   Genes: G_UON43387__46__1 [UON43387.1]

95. Enoyl-[acyl-carrier-protein] reductase (NADH) (n-C8:0), EC 2.3.1.-
   H+ + Trans-Oct-2-enoyl-[acyl-carrier protein] + NADH → NAD+ + Octanoyl-ACP (n-C8:0ACP)  (cytoplasm)
   Genes: G_UON41150__46__1 [UON41150.1]

96. Enoyl-[acyl-carrier-protein] reductase (NADPH) (n-C8:0), EC 2.3.1.86
   H+ + Trans-Oct-2-enoyl-[acyl-carrier protein] + NADPH → NADP+ + Octanoyl-ACP (n-C8:0ACP)  (cytoplasm)
   Genes: G_UON41150__46__1 [UON41150.1]

97. Enoyl-[acyl-carrier-protein] reductase (NADPH) (n-C6:0), EC 2.3.1.86
   H+ + Trans-Hex-2-enoyl-[acyl-carrier protein] + NADPH → Hexanoyl-ACP (n-C6:0ACP) + NADP+  (cytoplasm)
   Genes: G_UON41150__46__1 [UON41150.1]

98. Enoyl-[acyl-carrier-protein] reductase (NADPH) (n-C4:0), EC 2.3.1.86
   H+ + NADPH + But-2-enoyl-[acyl-carrier protein] → Butyryl-ACP (n-C4:0ACP) + NADP+  (cytoplasm)
   Genes: G_UON41150__46__1 [UON41150.1]

99. ?-D-xyloside xylohydrolase
   Isoprimeverose + H2O → D-Glucose + D-Xylose  (cytoplasm)
   Genes: G_UON39194__46__1 [UON39194.1]

100. Glutamine-fructose-6-phosphate transaminase, EC 2.6.1.16
   L-Glutamine + D-Fructose 6-phosphate → L-Glutamate + D-Glucosamine 6-phosphate  (cytoplasm)
   Genes: G_UON39733__46__1 [UON39733.1]

101. Glutamate racemase, EC 5.1.1.3
   D-Glutamate ⇌ L-Glutamate  (cytoplasm)
   Genes: G_UON41080__46__1 [UON41080.1]

102. Fatty-acid-CoA ligase (octanoate transport via vectoral Co-A coupling)
   H+ [periplasm] + ATP [cytoplasm] + Octanoate (n-C8:0) [periplasm] + CoA [cytoplasm] → H+ [cytoplasm] + Octanoyl-CoA (n-C8:0CoA) [cytoplasm] + Diphosphate [cytoplasm] + AMP [cytoplasm]
   Genes: G_UON41228__46__1 [UON41228.1] or G_UON41668__46__1 [UON41668.1]

103. Fatty-acid-CoA ligase (hexanoate transport via vectoral Co-A coupling)
   H+ [periplasm] + ATP [cytoplasm] + Hexanoate (n-C6:0) [periplasm] + CoA [cytoplasm] → H+ [cytoplasm] + Diphosphate [cytoplasm] + Hexanoyl-CoA (n-C6:0CoA) [cytoplasm] + AMP [cytoplasm]
   Genes: G_UON41228__46__1 [UON41228.1] or G_UON41668__46__1 [UON41668.1]

104. Fatty-acid-CoA ligase (decanoate transport via vectoral Co-A coupling)
   H+ [periplasm] + ATP [cytoplasm] + CoA [cytoplasm] + Decanoate (n-C10:0) [periplasm] → H+ [cytoplasm] + Diphosphate [cytoplasm] + Decanoyl-CoA (n-C10:0CoA) [cytoplasm] + AMP [cytoplasm]
   Genes: G_UON41228__46__1 [UON41228.1] or G_UON41668__46__1 [UON41668.1]

105. Fatty-acid-CoA thioesterase (decanoate), EC 3.1.2.2
   H2O + Decanoyl-CoA (n-C10:0CoA) → Decanoate (n-C10:0) + H+ + CoA  (cytoplasm)
   Genes: G_UON43247__46__1 [UON43247.1]

106. Fatty-acid-CoA ligase (dodecanoate transport via vectoral Co-A coupling)
   H+ [periplasm] + ATP [cytoplasm] + Dodecanoate (n-C12:0) [periplasm] + CoA [cytoplasm] → H+ [cytoplasm] + Dodecanoyl-CoA (n-C12:0CoA) [cytoplasm] + Diphosphate [cytoplasm] + AMP [cytoplasm]
   Genes: G_UON41228__46__1 [UON41228.1] or G_UON41668__46__1 [UON41668.1]

107. Fatty-acid-CoA thioesterase (dodecanoate), EC 3.1.2.2
   Dodecanoyl-CoA (n-C12:0CoA) + H2O → H+ + Dodecanoate (n-C12:0) + CoA  (cytoplasm)

108. Fatty-acid-CoA ligase (octadecenoate transport via vectoral Co-A coupling)
   Octadecenoate (n-C18:1) [periplasm] + H+ [periplasm] + ATP [cytoplasm] + CoA [cytoplasm] → H+ [cytoplasm] + Octadecenoyl-CoA (n-C18:1CoA) [cytoplasm] + Diphosphate [cytoplasm] + AMP [cytoplasm]
   Genes: G_UON41228__46__1 [UON41228.1] or G_UON41668__46__1 [UON41668.1]

109. Fatty-acid-CoA ligase (tetradecenoate transport via vectoral Co-A coupling)
   H+ [periplasm] + ATP [cytoplasm] + Tetradecenoate (n-C14:1) [periplasm] + CoA [cytoplasm] → H+ [cytoplasm] + Tetradecenoyl-CoA (n-C14:1CoA) [cytoplasm] + Diphosphate [cytoplasm] + AMP [cytoplasm]
   Genes: G_UON41228__46__1 [UON41228.1] or G_UON41668__46__1 [UON41668.1]

110. Fatty-acid-CoA ligase (hexadecenoate transport via vectoral Co-A coupling)
   H+ [periplasm] + ATP [cytoplasm] + CoA [cytoplasm] + Hexadecenoate (n-C16:1) [periplasm] → H+ [cytoplasm] + Hexadecenoyl-CoA (n-C16:1CoA) [cytoplasm] + Diphosphate [cytoplasm] + AMP [cytoplasm]
   Genes: G_UON41228__46__1 [UON41228.1] or G_UON41668__46__1 [UON41668.1]

111. Fatty-acid-CoA thioesterase (hexadecenoate)
   Hexadecenoyl-CoA (n-C16:1CoA) + H2O → H+ + Hexadecenoate (n-C16:1) + CoA  (cytoplasm)
   Genes: G_UON39646__46__1 [UON39646.1]

112. DTDP-4-dehydrorhamnose reductase, EC 1.1.1.133
   H+ + NADPH + DTDP-4-dehydro-6-deoxy-L-mannose → NADP+ + DTDP-L-rhamnose  (cytoplasm)
   Genes: G_UON38045__46__1 [UON38045.1]

113. Glucose-1-phosphate thymidylyltransferase, EC 2.7.7.24
   H+ + DTTP + D-Glucose 1-phosphate → Diphosphate + DTDPglucose  (cytoplasm)
   Genes: G_UON39161__46__1 [UON39161.1]

Genes: G_UON41269__46__1, G_UON39738__46__1, G_UON42378__46__1, G_UON39779__46__1, G_UON41688__46__1, G_UON43734__46__1, G_UON39222__46__1, G_UON39007__46__1, G_UON39218__46__1, G_UON41689__46__1, G_UON41690__46__1, G_UON39196__46__1, G_UON41612__46__1, G_UON39736__46__1, G_UON43176__46__1, G_UON40747__46__1, G_UON40746__46__1, G_UON39197__46__1, G_UON39134__46__1, G_UON39052__46__1, G_UON37832__46__1, G_UON37818__46__1, G_UON42934__46__1, G_UON43005__46__1, G_UON42654__46__1, G_UON42259__46__1, G_UON41917__46__1, G_UON43526__46__1, G_UON41668__46__1, G_UON41423__46__1, G_UON41228__46__1, G_UON40496__46__1, G_UON40233__46__1, G_UON41047__46__1, G_UON41621__46__1, G_UON39646__46__1, G_UON39217__46__1, G_UON38399__46__1, G_UON39414__46__1, G_UON37979__46__1, G_UON37976__46__1, G_UON40101__46__1, G_UON39301__46__1, G_UON43240__46__1, G_UON41150__46__1, G_UON38609__46__1, G_UON37978__46__1, G_UON43387__46__1, G_UON41394__46__1, G_UON41149__46__1, G_UON38608__46__1, G_UON37977__46__1, G_UON39194__46__1, G_UON41691__46__1, G_UON43247__46__1, G_UON39221__46__1, G_UON39733__46__1, G_UON38472__46__1, G_UON39219__46__1, G_UON39223__46__1, G_UON43519__46__1, G_UON38045__46__1, G_UON41080__46__1, G_UON39161__46__1, G_UON38845__46__1, G_UON39140__46__1

Subsystem: Cell Envelope Biosynthesis